Cardiolipin Biosynthesis CL(16:1(9Z)/18:2(9Z,11Z)/18:1(9Z)/20:4(5Z,8Z,11Z,14Z)) (SMP0210200)

Organism: Homo sapiens
Category: Metabolite Pathway / Metabolic

Description
Cardiolipin (CL) is an important component of the inner mitochondrial membrane where it constitutes about 20% of the total lipid composition. It is essential for the optimal function of numerous enzymes that are involved in mitochondrial energy metabolism (Wikipedia). Cardiolipin biosynthesis occurs mainly in the mitochondria, but there also exists an alternative synthesis route for CDP-diacylglycerol that takes place in the endoplasmic reticulum. This second route may supplement this pathway. All membrane-localized enzymes are coloured dark green in the image. First, dihydroxyacetone phosphate (or glycerone phosphate) from glycolysis is used by the cytosolic enzyme glycerol-3-phosphate dehydrogenase [NAD(+)] to synthesize sn-glycerol 3-phosphate. Second, the mitochondrial outer membrane enzyme glycerol-3-phosphate acyltransferase esterifies an acyl-group to the sn-1 position of sn-glycerol 3-phosphate to form 1-acyl-sn-glycerol 3-phosphate (lysophosphatidic acid or LPA). Third, the enzyme 1-acyl-sn-glycerol-3-phosphate acyltransferase converts LPA into phosphatidic acid (PA or 1,2-diacyl-sn-glycerol 3-phosphate) by esterifying an acyl-group to the sn-2 position of the glycerol backbone. PA is then transferred to the inner mitochondrial membrane to continue cardiolipin synthesis. Fourth, magnesium-dependent phosphatidate cytidylyltransferase catalyzes the conversion of PA into CDP-diacylglycerol. Fifth, CDP-diacylglycerol--glycerol-3-phosphate 3-phosphatidyltransferase synthesizes phosphatidylglycerophosphate (PGP). Sixth, phosphatidylglycerophosphatase and protein-tyrosine phosphatase dephosphorylates PGP to form phosphatidylglycerol (PG). Last, cardiolipin synthase catalyzes the synthesis of cardiolipin by transferring a phosphatidyl group from a second CDP-diacylglycerol to PG. It requires a divalent metal cation cofactor.

References
PMID 16678169, PMID 21173190, PMID 22409430, PMID 16460752, PMID 24549054, PMID 7772607, PMID 14702039, PMID 17974005